# Cardiolipin Biosynthesis CL(a-13:0/a-15:0/i-15:0/i-17:0) (SMP0044139, PW045043)

Organism: Homo sapiens
Category: Disease

## Description
Cardiolipin (CL) is an important component of the inner mitochondrial membrane where it constitutes about 20% of the total lipid composition. It is essential for the optimal function of numerous enzymes that are involved in mitochondrial energy metabolism. (Wikipedia) Cardiolipin biosynthesis occurs mainly in the mitochondria, but there also exists an alternative synthesis route for CDP-diacylglycerol that takes place in the endoplasmic reticulum. This second route may supplement this pathway. All membrane-localized enzymes are coloured dark green in the image. First, dihydroxyacetone phosphate (or glycerone phosphate) from glycolysis is used by the cytosolic enzyme glycerol-3-phosphate dehydrogenase [NAD(+)] to synthesize sn-glycerol 3-phosphate. Second, the mitochondrial outer membrane enzyme glycerol-3-phosphate acyltransferase esterifies an acyl-group to the sn-1 position of sn-glycerol 3-phosphate to form 1-acyl-sn-glycerol 3-phosphate (lysophosphatidic acid or LPA). Third, the enzyme 1-acyl-sn-glycerol-3-phosphate acyltransferase converts LPA into phosphatidic acid (PA or 1,2-diacyl-sn-glycerol 3-phosphate) by esterifying an acyl-group to the sn-2 position of the glycerol backbone. PA is then transferred to the inner mitochondrial membrane to continue cardiolipin synthesis. Fourth, magnesium-dependent phosphatidate cytidylyltransferase catalyzes the conversion of PA into CDP-diacylglycerol. Fifth, CDP-diacylglycerol--glycerol-3-phosphate 3-phosphatidyltransferase synthesizes phosphatidylglycerophosphate (PGP). Sixth, phosphatidylglycerophosphatase and protein-tyrosine phosphatase dephosphorylates PGP to form phosphatidylglycerol (PG). Last, cardiolipin synthase catalyzes the synthesis of cardiolipin by transferring a phosphatidyl group from a second CDP-diacylglycerol to PG. It requires a divalent metal cation cofactor. Newly synthesized cardiolipins undergo remodeling, a process carried out by the enzyme tafazzin. A mutated tafazzin gene disrupts this post-synthetic remodeling and causes Barth syndrome (BTHS), an X-linked human disease (PMID: 16973164). BTHS patients seem to lack acyl specificity and consequently, many potential cardiolipin species can exist (PMID: 16226238).

## Reactions
1. NADH + Dihydroxyacetone phosphate + Hydrogen Ion => NAD + Glycerol 3-phosphate; catalysed by Glycerol-3-phosphate dehydrogenase [NAD(+)], cytoplasmic (GPD1)
2. Anteisotridecanoyl-CoA + Glycerol 3-phosphate => Coenzyme A + LPA(a-13:0/0:0); catalysed by Glycerol-3-phosphate acyltransferase 1, mitochondrial (GPAM)
3. Anteisopentadecanoyl-CoA + LPA(a-13:0/0:0) => Coenzyme A + PA(a-13:0/a-15:0); catalysed by 1-acyl-sn-glycerol-3-phosphate acyltransferase epsilon (AGPAT5)
4. Cytidine triphosphate + PA(a-13:0/a-15:0) => CDP-DG(a-13:0/a-15:0) + Pyrophosphate; catalysed by Phosphatidate cytidylyltransferase 2 (CDS2); EC 2.7.7.41
5. CDP-DG(a-13:0/a-15:0) + Glycerol 3-phosphate => Cytidine monophosphate + PGP(a-13:0/a-15:0); catalysed by CDP-diacylglycerol--glycerol-3-phosphate 3-phosphatidyltransferase, mitochondrial (PGS1); EC 2.7.8.5
6. Water + PGP(a-13:0/a-15:0) => PG(a-13:0/a-15:0) + Phosphate; catalysed by Phosphatidylglycerophosphatase and protein-tyrosine phosphatase 1 (PTPMT1)
7. PG(a-13:0/a-15:0) + CDP-DG(i-15:0/i-17:0) => CL(a-13:0/a-15:0/i-15:0/i-17:0) + Cytidine monophosphate; catalysed by Cardiolipin synthase (CRLS1)

## Linked pathways
Glycolysis via Dihydroxyacetone phosphate

## Proteins
Phosphatidate cytidylyltransferase 2 (CDS2, O95674); Cardiolipin synthase (CRLS1, Q9UJA2); CDP-diacylglycerol--glycerol-3-phosphate 3-phosphatidyltransferase, mitochondrial (PGS1, Q32NB8); Glycerol-3-phosphate acyltransferase 1, mitochondrial (GPAM, Q9HCL2); Glycerol-3-phosphate dehydrogenase [NAD(+)], cytoplasmic (GPD1, P21695); Phosphatidylglycerophosphatase and protein-tyrosine phosphatase 1 (PTPMT1, Q8WUK0); 1-acyl-sn-glycerol-3-phosphate acyltransferase epsilon (AGPAT5, Q9NUQ2)

## Metabolites
Anteisopentadecanoyl-CoA; Anteisotridecanoyl-CoA; CDP-DG(a-13:0/a-15:0); CDP-DG(i-15:0/i-17:0); CL(a-13:0/a-15:0/i-15:0/i-17:0); Coenzyme A; Cytidine monophosphate; Cytidine triphosphate; Dihydroxyacetone phosphate; Glycerol 3-phosphate; Hydrogen Ion; LPA(a-13:0/0:0); NAD; NADH; PA(a-13:0/a-15:0); PG(a-13:0/a-15:0); PGP(a-13:0/a-15:0); Phosphate; Pyrophosphate; Water

## References
PMID 16678169, PMID 21173190, PMID 22409430, PMID 18238778, PMID 16460752, PMID 24549054, PMID 7772607, PMID 14702039, PMID 17974005